Pentose phosphate pathway in Lactobacillus antri DSM 16041
Subsystem of EMBL GEMs Lactobacillus antri DSM 16041, a genome-scale metabolic model of Lactobacillus antri DSM 16041. It holds 9 reactions and 9 genes.
The model file names no subsystems; reactions are grouped by the subsystem or pathway that their identifiers have in BiGG, VMH, KEGG or MetaCyc, so a group may be only a fragment of its pathway.

reaction | equation | compartment | EC | gene rule | PMID
G6PDH2r: Glucose 6-phosphate dehydrogenase | D-Glucose 6-phosphate + Nicotinamide adenine dinucleotide phosphate <-> 6-phospho-D-glucono-1,5-lactone + H+ + Nicotinamide adenine dinucleotide phosphate - reduced | cytosol | 1.1.1.49 | WP_040458817.1 | -
PGL: 6-phosphogluconolactonase | 6-phospho-D-glucono-1,5-lactone + H2O -> 6-Phospho-D-gluconate + H+ | cytosol | 3.1.1.31 | WP_007122865.1 | -
GND: Phosphogluconate dehydrogenase | 6-Phospho-D-gluconate + Nicotinamide adenine dinucleotide phosphate -> CO2 + Nicotinamide adenine dinucleotide phosphate - reduced + D-Ribulose 5-phosphate | cytosol | 1.1.1.44 | WP_007124713.1 or WP_040458816.1 | -
RPE: Ribulose 5-phosphate 3-epimerase | D-Ribulose 5-phosphate <-> D-Xylulose 5-phosphate | cytosol | 5.1.3.1 | WP_040458694.1 | -
TKT1: Transketolase | Alpha-D-Ribose 5-phosphate + D-Xylulose 5-phosphate <-> Glyceraldehyde 3-phosphate + Sedoheptulose 7-phosphate | cytosol | 2.2.1.1 | WP_007123992.1 | -
TALA: Transaldolase | Glyceraldehyde 3-phosphate + Sedoheptulose 7-phosphate <-> D-Erythrose 4-phosphate + D-Fructose 6-phosphate | cytosol | 2.2.1.2 | WP_007123990.1 | -
TKT2: Transketolase | D-Erythrose 4-phosphate + D-Xylulose 5-phosphate <-> D-Fructose 6-phosphate + Glyceraldehyde 3-phosphate | cytosol | 2.2.1.1 | WP_007123992.1 | -
RPI: Ribose-5-phosphate isomerase | Alpha-D-Ribose 5-phosphate <-> D-Ribulose 5-phosphate | cytosol | 5.3.1.6 | WP_007124240.1 | -
G6PI: Glucose 6 phosphate isomerase | D-Glucose 6-phosphate <-> Beta D glucose 6 phosphate | cytosol | 5.3.1.9 | WP_007123569.1 | -

Genes: WP_040458817.1, WP_007123569.1, WP_007124713.1, WP_040458816.1, WP_007122865.1, WP_040458694.1, WP_007124240.1, WP_007123990.1, WP_007123992.1